iCre1355_auto (pramotec/GSMN_chlamy): Transport, extracellular
Organism: Chlamydomonas reinhardtii
74 reactions and 56 genes.

1. nucleobase transport, fluorouracil (extracellular) (5FLURAt)
   5-Fluorouracil [extra-organism] <-> 5-Fluorouracil [cytosol]
   Genes: Cre10.g433200.t1.2 or (Cre10.g442600.t1.2 or Cre10.g442600.t2.1) or Cre10.g442800.t1.1 or Cre06.g305900.t1.1 or Cre11.g467754.t1.1 or Cre18.g748997.t1.1

2. 5-Formyltetrahydrofolate uptake carrier, plasma membrane (5FTHFt)
   5-Formyltetrahydrofolate [extra-organism] + H+ [extra-organism] <-> 5-Formyltetrahydrofolate [cytosol] + H+ [cytosol]
   Genes: Cre01.g007737.t1.1

3. nucleobase transport, 6-mercaptopurine (extracellular) (6MPURt)
   6-Mercaptopurine [extra-organism] <-> 6-Mercaptopurine [cytosol]
   Genes: Cre10.g433200.t1.2 or (Cre10.g442600.t1.2 or Cre10.g442600.t2.1) or Cre10.g442800.t1.1 or Cre06.g305900.t1.1 or Cre11.g467754.t1.1 or Cre18.g748997.t1.1

4. acetate transport in via proton symport (ACt)
   Acetate [extra-organism] <-> Acetate [cytosol]

5. adenine transport via diffusion (ADEt)
   Adenine [extra-organism] <-> Adenine [cytosol]

6. acetamide transport, extracellular (ADtr)
   acetamide [extra-organism] <-> acetamide [cytosol]

7. allantoin transport via diffusion (ALLTNt)
   Allantoin [extra-organism] <-> Allantoin [cytosol]

8. allantoate transport via diffusion (ALLTTt)
   Allantoate [extra-organism] <-> Allantoate [cytosol]

9. arginine transport, extracellular (ARG_Lt)
   L-Arginine [extra-organism] <-> L-Arginine [cytosol]

10. citalopram transport (extracellular) (CITALt)
   Citalopram [extra-organism] <-> Citalopram [cytosol]

11. CO2 transport, extracellular (CO2t)
   CO2 [extra-organism] <-> CO2 [cytosol]

12. L-glutamine transport via diffusion (GLNt)
   L-Glutamine [extra-organism] <-> L-Glutamine [cytosol]

13. glycolate transport via diffusion (GLYCLTt)
   Glycolate [extra-organism] <-> Glycolate [cytosol]

14. guanine transport via diffusion (GUAt)
   Guanine [extra-organism] <-> Guanine [cytosol]

15. H2O transport, extracellular (H2Ot)
   H2O [extra-organism] <-> H2O [cytosol]
   Genes: Cre12.g549300.t1.2 or Cre17.g711250.t1.2

16. Amino acid transporter (his-L), extracellular (HISt)
   L-Histidine [extra-organism] + H+ [extra-organism] <-> L-Histidine [cytosol] + H+ [cytosol]
   Genes: (Cre01.g041050.t1.1 or Cre01.g041050.t2.1) or Cre07.g329050.t1.2

17. hypoxanthine transport via diffusion (HXANt)
   Hypoxanthine [extra-organism] <-> Hypoxanthine [cytosol]

18. L-leucine transport via diffusion (LEUt)
   L-Leucine [extra-organism] <-> L-Leucine [cytosol]

19. lidocaine transport (extracellular) (LIDOt)
   Lidocaine [extra-organism] <-> Lidocaine [cytosol]

20. monoethylglycinexylidide transport (extracellular) (MEGLYXYLt)
   Monoethylglycinexylidide [extra-organism] <-> Monoethylglycinexylidide [cytosol]

21. Divalent cation (Mg2+) transport system, extracellular (MG2t)
   Magnesium [extra-organism] <-> Magnesium [cytosol]
   Genes: Cre13.g564650.t1.1

22. ammonia transport, extracellular (NH4t)
   Ammonium [extra-organism] + H+ [extra-organism] <-> Ammonium [cytosol] + H+ [cytosol]
   Genes: Cre13.g569850.t1.2 or Cre02.g111050.t1.1 or (Cre03.g159254.t1.2 or Cre03.g159254.t2.1) or Cre07.g355650.t1.1 or Cre09.g400750.t1.2 or Cre14.g629920.t1.1 or Cre06.g293051.t1.1 or (Cre12.g531000.t1.2 or Cre12.g531000.t2.1)

23. nitrite transport, extracellular (NO2t)
   Nitrite [extra-organism] <-> Nitrite [cytosol]
   Genes: Cre02.g110800.t1.1 or Cre09.g396000.t1.2 or Cre09.g410800.t1.2

24. nitrate transport, extracellular (NO3t)
   Nitrate [extra-organism] <-> Nitrate [cytosol]
   Genes: Cre02.g110800.t1.1 or Cre09.g396000.t1.2 or Cre09.g410800.t1.2

25. O2 transport in via diffusion (O2t)
   O2 [extra-organism] <-> O2 [cytosol]

26. ornithine transport via diffusion (ORNt)
   L-Ornithine [extra-organism] <-> L-Ornithine [cytosol]

27. phosphate transport, extracellular (PIt)
   H+ [extra-organism] + Phosphate [extra-organism] <-> H+ [cytosol] + Phosphate [cytosol]
   Genes: Cre16.g686750.t1.2 or Cre16.g686850.t1.2 or Cre02.g075050.t1.2 or Cre16.g686800.t1.2

28. D-ribose transport via diffusion (RIBt)
   D-Ribose [extra-organism] <-> D-Ribose [cytosol]

29. Selenite transport via diffusion, cytosol (SELTt)
   Selenite [extra-organism] <-> Selenite [cytosol]

30. Sulfate:Na+ symporter, extracellular (SO4NA1t)
   Sulfate [extra-organism] + Sodium [extra-organism] <-> Sulfate [cytosol] + Sodium [cytosol]
   Genes: Cre03.g160400.t1.2 and (Cre10.g445050.t1.2 or Cre10.g445000.t1.2 or Cre12.g502600.t1.2)

31. sulfate transport, extracellular (SO4t)
   Sulfate [extra-organism] + H+ [extra-organism] <-> Sulfate [cytosol] + H+ [cytosol]
   Genes: Cre17.g723350.t1.2

32. succinate transport via diffusion (SUCCt)
   Succinate [extra-organism] <-> Succinate [cytosol]

33. nucleobase transport, tegafur (extracellular) (TEGAt)
   Tegafur [extra-organism] <-> Tegafur [cytosol]
   Genes: Cre10.g433200.t1.2 or (Cre10.g442600.t1.2 or Cre10.g442600.t2.1) or Cre10.g442800.t1.1 or Cre06.g305900.t1.1 or Cre11.g467754.t1.1 or Cre18.g748997.t1.1

34. nucleobase transport, thioguanine (extracellular) (TGUAt)
   Thioguanine [extra-organism] <-> Thioguanine [cytosol]
   Genes: Cre10.g433200.t1.2 or (Cre10.g442600.t1.2 or Cre10.g442600.t2.1) or Cre10.g442800.t1.1 or Cre06.g305900.t1.1 or Cre11.g467754.t1.1 or Cre18.g748997.t1.1

35. Thiosulfate transport, extracellular (TSULt)
   Thiosulfate [extra-organism] <-> Thiosulfate [cytosol]

36. Urate permease (URATEt)
   Urate [extra-organism] + H+ [extra-organism] <-> Urate [cytosol] + H+ [cytosol]
   Genes: Cre10.g433200.t1.2 or Cre10.g433250.t1.2 or (Cre10.g442600.t1.2 or Cre10.g442600.t2.1) or Cre10.g442800.t1.1

37. Urea active transporter, extracellular (UREAt)
   Urea [extra-organism] + Sodium [extra-organism] <-> Urea [cytosol] + Sodium [cytosol]
   Genes: Cre17.g703800.t1.1 or Cre08.g360200.t1.2 or Cre08.g360250.t1.2

38. Ascorbate:Na+ symporter, extracellular (ASCBNA1t)
   Ascorbate [extra-organism] + Sodium [extra-organism] <-> Ascorbate [cytosol] + Sodium [cytosol]
   Genes: Cre17.g716800.t1.2

39. Xanthine:Na+ symporter, extracellular (XANNA1t)
   Xanthine [extra-organism] + Sodium [extra-organism] <-> Xanthine [cytosol] + Sodium [cytosol]
   Genes: Cre17.g716800.t1.2

40. Uracil:Na+ symporter, extracellular (URANA1t)
   Uracil [extra-organism] + Sodium [extra-organism] <-> Uracil [cytosol] + Sodium [cytosol]
   Genes: Cre03.g160400.t1.2

41. Methanol transport via diffusion, mitochondria (MEOHtm)
   Methanol [mitochondria] <-> Methanol [cytosol]

42. Methanol transport via diffusion (MEOHt)
   Methanol [extra-organism] <-> Methanol [cytosol]

43. Nicotinamide mononucleotide transport (NMNt)
   Nicotinamide mononucleotide [extra-organism] <-> Nicotinamide mononucleotide [cytosol]

44. Nicotinamide transport (NCAMt)
   Nicotinamide [extra-organism] <-> Nicotinamide [cytosol]

45. Thiamine mononucleotide transport (THMt)
   Thiamine [extra-organism] <-> Thiamine [cytosol]

46. Carbon monoxide transport, extracellular (COt)
   Carbon monoxide [extra-organism] <-> Carbon monoxide [cytosol]

47. D-lactate transport out via proton symport (D_LACti)
   H+ [cytosol] + D-Lactate [cytosol] -> H+ [extra-organism] + D-Lactate [extra-organism]

48. ethanol transport output via diffusion (ETOHti)
   Ethanol [cytosol] -> Ethanol [extra-organism]

49. ferrous iron uptake (GTP-dependent), plasma membrane (FE2GTPabc)
   Fe2+ [extra-organism] + GTP [cytosol] + H2O [cytosol] -> Fe2+ [cytosol] + GDP [cytosol] + Phosphate [cytosol] + H+ [cytosol]
   Genes: Cre16.g681238.t1.1 or Cre03.g172250.t1.1

50. ferric iron uptake, plasma membrane (FE3t)
   Fe3+ [extra-organism] -> Fe3+ [cytosol]
   Genes: Cre03.g192050.t1.1 or Cre01.g031500.t1.2

51. ferric iron updtake (oxidizing), plasma membrane (FEROt), EC 1.16.3.1
   4 Fe2+ [extra-organism] + O2 [extra-organism] + 4 H+ [extra-organism] -> 4 Fe3+ [cytosol] + 2 H2O [extra-organism]
   Genes: Cre02.g098350.t1.1

52. formate transport out via proton symport (FORti)
   Formate [cytosol] + H+ [cytosol] -> Formate [extra-organism] + H+ [extra-organism]
   Genes: Cre01.g012050.t1.2 or Cre04.g217915.t1.1 or Cre07.g335600.t1.2

53. hydrogen transport (H2ti)
   H2 [cytosol] -> H2 [extra-organism]

54. H+-ATPase (HATPase)
   ATP [cytosol] + H2O [cytosol] -> H+ [extra-organism] + ADP [cytosol] + Phosphate [cytosol]
   Genes: Cre10.g459200.t1.2 or Cre03.g164600.t1.2 or Cre03.g165050.t1.2

55. hco3 transport (HCO3_h_ti)
   H+ [extra-organism] + Bicarbonate [extra-organism] -> H+ [cytosol] + Bicarbonate [cytosol]

56. Aminophospholipid translocase (pail18111Z160), extracellular (PAIL18111Z160t)
   1-Phosphatidyl-D-myo-inositol (1-(11Z)-octadecenoyl,2-hexadecanoyl, 18:1(11Z)/16:0) [cytosol] + ATP [cytosol] + H2O [cytosol] -> 1-Phosphatidyl-D-myo-inositol (1-(11Z)-octadecenoyl,2-hexadecanoyl, 18:1(11Z)/16:0) [extra-organism] + ADP [cytosol] + Phosphate [cytosol] + H+ [cytosol]
   Genes: Cre12.g536000.t1.2 or Cre12.g536050.t1.2 or (Cre16.g656500.t1.1 or Cre16.g656500.t2.1)

57. Aminophospholipid translocase (pail1819Z160), extracellular (PAIL1819Z160t)
   1-Phosphatidyl-D-myo-inositol (1-(9Z)-octadecenoyl,2-hexadecanoyl, 18:1(9Z)/16:0) [cytosol] + ATP [cytosol] + H2O [cytosol] -> 1-Phosphatidyl-D-myo-inositol (1-(9Z)-octadecenoyl,2-hexadecanoyl, 18:1(9Z)/16:0) [extra-organism] + ADP [cytosol] + Phosphate [cytosol] + H+ [cytosol]
   Genes: Cre12.g536000.t1.2 or Cre12.g536050.t1.2 or (Cre16.g656500.t1.1 or Cre16.g656500.t2.1)

58. Aminophospholipid translocase (pe1801819Z), extracellular (PE1801819Zt)
   phosphatidylethanolamine (18:0/18:1(9Z)) [cytosol] + ATP [cytosol] + H2O [cytosol] -> phosphatidylethanolamine (18:0/18:1(9Z)) [extra-organism] + ADP [cytosol] + Phosphate [cytosol] + H+ [cytosol]
   Genes: Cre12.g536000.t1.2 or Cre12.g536050.t1.2 or (Cre16.g656500.t1.1 or Cre16.g656500.t2.1)

59. Aminophospholipid translocase (pe1801829Z12Z), extracellular (PE1801829Z12Zt)
   phosphatidylethanolamine (18:0/18:2(9Z,12Z)) [cytosol] + ATP [cytosol] + H2O [cytosol] -> phosphatidylethanolamine (18:0/18:2(9Z,12Z)) [extra-organism] + ADP [cytosol] + Phosphate [cytosol] + H+ [cytosol]
   Genes: Cre12.g536000.t1.2 or Cre12.g536050.t1.2 or (Cre16.g656500.t1.1 or Cre16.g656500.t2.1)

60. Aminophospholipid translocase (pe1801835Z9Z12Z), extracellular (PE1801835Z9Z12Zt)
   phosphatidylethanolamine (18:0/18:3(5Z,9Z,12Z)) [cytosol] + ATP [cytosol] + H2O [cytosol] -> phosphatidylethanolamine (18:0/18:3(5Z,9Z,12Z)) [extra-organism] + ADP [cytosol] + Phosphate [cytosol] + H+ [cytosol]
   Genes: Cre12.g536000.t1.2 or Cre12.g536050.t1.2 or (Cre16.g656500.t1.1 or Cre16.g656500.t2.1)

61. Aminophospholipid translocase (pe1801845Z9Z12Z15Z), extracellular (PE1801845Z9Z12Z15Zt)
   phosphatidylethanolamine (18:0/18:4(5Z,9Z,12Z,15Z)) [cytosol] + ATP [cytosol] + H2O [cytosol] -> phosphatidylethanolamine (18:0/18:4(5Z,9Z,12Z,15Z)) [extra-organism] + ADP [cytosol] + Phosphate [cytosol] + H+ [cytosol]
   Genes: Cre12.g536000.t1.2 or Cre12.g536050.t1.2 or (Cre16.g656500.t1.1 or Cre16.g656500.t2.1)

62. Aminophospholipid translocase (pe18111Z1819Z), extracellular (PE18111Z1819Zt)
   phosphatidylethanolamine (18:1(11Z)/18:1(9Z)) [cytosol] + ATP [cytosol] + H2O [cytosol] -> phosphatidylethanolamine (18:1(11Z)/18:1(9Z)) [extra-organism] + ADP [cytosol] + Phosphate [cytosol] + H+ [cytosol]
   Genes: Cre12.g536000.t1.2 or Cre12.g536050.t1.2 or (Cre16.g656500.t1.1 or Cre16.g656500.t2.1)

63. Aminophospholipid translocase (pe18111Z1829Z12Z), extracellular (PE18111Z1829Z12Zt)
   phosphatidylethanolamine (18:1(11Z)/18:2(9Z,12Z)) [cytosol] + ATP [cytosol] + H2O [cytosol] -> phosphatidylethanolamine (18:1(11Z)/18:2(9Z,12Z)) [extra-organism] + ADP [cytosol] + Phosphate [cytosol] + H+ [cytosol]
   Genes: Cre12.g536000.t1.2 or Cre12.g536050.t1.2 or (Cre16.g656500.t1.1 or Cre16.g656500.t2.1)

64. Aminophospholipid translocase (pe18111Z1835Z9Z12Z), extracellular (PE18111Z1835Z9Z12Zt)
   phosphatidylethanolamine (18:1(11Z)/18:3(5Z,9Z,12Z)) [cytosol] + ATP [cytosol] + H2O [cytosol] -> phosphatidylethanolamine (18:1(11Z)/18:3(5Z,9Z,12Z)) [extra-organism] + ADP [cytosol] + Phosphate [cytosol] + H+ [cytosol]
   Genes: Cre12.g536000.t1.2 or Cre12.g536050.t1.2 or (Cre16.g656500.t1.1 or Cre16.g656500.t2.1)

65. Aminophospholipid translocase (pe18111Z1845Z9Z12Z15Z), extracellular (PE18111Z1845Z9Z12Z15Zt)
   phosphatidylethanolamine (18:1(11Z)/18:4(5Z,9Z,12Z,15Z)) [cytosol] + ATP [cytosol] + H2O [cytosol] -> phosphatidylethanolamine (18:1(11Z)/18:4(5Z,9Z,12Z,15Z)) [extra-organism] + ADP [cytosol] + Phosphate [cytosol] + H+ [cytosol]
   Genes: Cre12.g536000.t1.2 or Cre12.g536050.t1.2 or (Cre16.g656500.t1.1 or Cre16.g656500.t2.1)

66. Aminophospholipid translocase (pe1819Z1819Z), extracellular (PE1819Z1819Zt)
   phosphatidylethanolamine (18:1(9Z)/18:1(9Z)) [cytosol] + ATP [cytosol] + H2O [cytosol] -> phosphatidylethanolamine (18:1(9Z)/18:1(9Z)) [extra-organism] + ADP [cytosol] + Phosphate [cytosol] + H+ [cytosol]
   Genes: Cre12.g536000.t1.2 or Cre12.g536050.t1.2 or (Cre16.g656500.t1.1 or Cre16.g656500.t2.1)

67. Aminophospholipid translocase (pe1819Z1829Z12Z), extracellular (PE1819Z1829Z12Zt)
   phosphatidylethanolamine (18:1(9Z)/18:2(9Z,12Z)) [cytosol] + ATP [cytosol] + H2O [cytosol] -> phosphatidylethanolamine (18:1(9Z)/18:2(9Z,12Z)) [extra-organism] + ADP [cytosol] + Phosphate [cytosol] + H+ [cytosol]
   Genes: Cre12.g536000.t1.2 or Cre12.g536050.t1.2 or (Cre16.g656500.t1.1 or Cre16.g656500.t2.1)

68. Aminophospholipid translocase (pe1819Z1835Z9Z12Z), extracellular (PE1819Z1835Z9Z12Zt)
   phosphatidylethanolamine (18:1(9Z)/18:3(5Z,9Z,12Z)) [cytosol] + ATP [cytosol] + H2O [cytosol] -> phosphatidylethanolamine (18:1(9Z)/18:3(5Z,9Z,12Z)) [extra-organism] + ADP [cytosol] + Phosphate [cytosol] + H+ [cytosol]
   Genes: Cre12.g536000.t1.2 or Cre12.g536050.t1.2 or (Cre16.g656500.t1.1 or Cre16.g656500.t2.1)

69. Aminophospholipid translocase (pe1819Z1845Z9Z12Z15Z), extracellular (PE1819Z1845Z9Z12Z15Zt)
   phosphatidylethanolamine (18:1(9Z)/18:4(5Z,9Z,12Z,15Z)) [cytosol] + ATP [cytosol] + H2O [cytosol] -> phosphatidylethanolamine (18:1(9Z)/18:4(5Z,9Z,12Z,15Z)) [extra-organism] + ADP [cytosol] + Phosphate [cytosol] + H+ [cytosol]
   Genes: Cre12.g536000.t1.2 or Cre12.g536050.t1.2 or (Cre16.g656500.t1.1 or Cre16.g656500.t2.1)

70. Aminophospholipid translocase (pe1829Z12Z1835Z9Z12Z), extracellular (PE1829Z12Z1835Z9Z12Zt)
   phosphatidylethanolamine (18:2(9Z,12Z)/18:3(5Z,9Z,12Z)) [cytosol] + ATP [cytosol] + H2O [cytosol] -> phosphatidylethanolamine (18:2(9Z,12Z)/18:3(5Z,9Z,12Z)) [extra-organism] + ADP [cytosol] + Phosphate [cytosol] + H+ [cytosol]
   Genes: Cre12.g536000.t1.2 or Cre12.g536050.t1.2 or (Cre16.g656500.t1.1 or Cre16.g656500.t2.1)

71. Aminophospholipid translocase (pg18111Z160), extracellular (PG18111Z160t)
   Phosphatidylglycerol (1-(11Z)-octadecenoyl,2-hexadecanoyl, 18:1(11Z)/16:0) [cytosol] + ATP [cytosol] + H2O [cytosol] -> Phosphatidylglycerol (1-(11Z)-octadecenoyl,2-hexadecanoyl, 18:1(11Z)/16:0) [extra-organism] + ADP [cytosol] + Phosphate [cytosol] + H+ [cytosol]
   Genes: Cre12.g536000.t1.2 or Cre12.g536050.t1.2 or (Cre16.g656500.t1.1 or Cre16.g656500.t2.1)

72. Aminophospholipid translocase (pg1819Z160), extracellular (PG1819Z160t)
   Phosphatidylglycerol (1-(9Z)-octadecenoyl,2-hexadecanoyl, 18:1(9Z)/16:0) [cytosol] + ATP [cytosol] + H2O [cytosol] -> Phosphatidylglycerol (1-(9Z)-octadecenoyl,2-hexadecanoyl, 18:1(9Z)/16:0) [extra-organism] + ADP [cytosol] + Phosphate [cytosol] + H+ [cytosol]
   Genes: Cre12.g536000.t1.2 or Cre12.g536050.t1.2 or (Cre16.g656500.t1.1 or Cre16.g656500.t2.1)

73. Aminophospholipid translocase (pgp18111Z160), extracellular (PGP18111Z160t)
   Phosphatidylglycerophosphate (1-(11Z)-octadecenoyl,2-hexadecanoyl, 18:1(11Z)/16:0) [cytosol] + ATP [cytosol] + H2O [cytosol] -> Phosphatidylglycerophosphate (1-(11Z)-octadecenoyl,2-hexadecanoyl, 18:1(11Z)/16:0) [extra-organism] + ADP [cytosol] + Phosphate [cytosol] + H+ [cytosol]
   Genes: Cre12.g536000.t1.2 or Cre12.g536050.t1.2 or (Cre16.g656500.t1.1 or Cre16.g656500.t2.1)

74. Aminophospholipid translocase (pgp1819Z160), extracellular (PGP1819Z160t)
   Phosphatidylglycerophosphate (1-(9Z)-octadecenoyl,2-hexadecanoyl, 18:1(9Z)/16:0) [cytosol] + ATP [cytosol] + H2O [cytosol] -> Phosphatidylglycerophosphate (1-(9Z)-octadecenoyl,2-hexadecanoyl, 18:1(9Z)/16:0) [extra-organism] + ADP [cytosol] + Phosphate [cytosol] + H+ [cytosol]
   Genes: Cre12.g536000.t1.2 or Cre12.g536050.t1.2 or (Cre16.g656500.t1.1 or Cre16.g656500.t2.1)

Genes: Cre10.g433200.t1.2, Cre10.g442600.t1.2, Cre10.g442600.t2.1, Cre10.g442800.t1.1, Cre06.g305900.t1.1, Cre11.g467754.t1.1, Cre18.g748997.t1.1, Cre01.g007737.t1.1, Cre12.g549300.t1.2, Cre17.g711250.t1.2, Cre01.g041050.t1.1, Cre01.g041050.t2.1, Cre07.g329050.t1.2, Cre13.g564650.t1.1, Cre13.g569850.t1.2, Cre02.g111050.t1.1, Cre03.g159254.t1.2, Cre03.g159254.t2.1, Cre07.g355650.t1.1, Cre09.g400750.t1.2, Cre14.g629920.t1.1, Cre06.g293051.t1.1, Cre12.g531000.t1.2, Cre12.g531000.t2.1, Cre02.g110800.t1.1, Cre09.g396000.t1.2, Cre09.g410800.t1.2, Cre16.g686750.t1.2, Cre16.g686850.t1.2, Cre02.g075050.t1.2, Cre16.g686800.t1.2, Cre03.g160400.t1.2, Cre10.g445050.t1.2, Cre10.g445000.t1.2, Cre12.g502600.t1.2, Cre17.g723350.t1.2, Cre10.g433250.t1.2, Cre17.g703800.t1.1, Cre08.g360200.t1.2, Cre08.g360250.t1.2, Cre17.g716800.t1.2, Cre16.g681238.t1.1, Cre03.g172250.t1.1, Cre03.g192050.t1.1, Cre01.g031500.t1.2, Cre02.g098350.t1.1, Cre01.g012050.t1.2, Cre04.g217915.t1.1, Cre07.g335600.t1.2, Cre10.g459200.t1.2, Cre03.g164600.t1.2, Cre03.g165050.t1.2, Cre12.g536000.t1.2, Cre12.g536050.t1.2, Cre16.g656500.t1.1, Cre16.g656500.t2.1